Phenylpropanoid biosynthesis in Klebsiella pneumoniae 1191100241
Subsystem of AGORA2 Klebsiella pneumoniae 1191100241, a genome-scale metabolic model of Klebsiella pneumoniae 1191100241, version 2.01. It holds 4 reactions and 2 genes.
Reactions are grouped by the subsystem they have in other AGORA2 strains.

reaction | equation | compartment | EC | gene rule | PMID
Coniferyl aldehyde:NADP oxidoreductase | Coniferaldehyde + H2O + NADP+ <-> Ferulate + 2 H+ + NADPH | cytoplasm | - | WP_002910404.1 or ISC_RS0106240 | -
Coniferyl aldehyde:NAD oxidoreductase | Coniferaldehyde + H2O + NAD+ <-> Ferulate + 2 H+ + NADH | cytoplasm | - | WP_002910404.1 or ISC_RS0106240 | -
sinapoyl aldehyde:NADP oxidoreductase | H2O + NADP+ + Sinapaldehyde <-> 2 H+ + NADPH + Sinapate | cytoplasm | - | ISC_RS0106240 or WP_002910404.1 | -
sinapoyl aldehyde:NAD oxidoreductase | H2O + NAD+ + Sinapaldehyde <-> 2 H+ + NADH + Sinapate | cytoplasm | - | WP_002910404.1 or ISC_RS0106240 | -

Genes: WP_002910404.1, ISC_RS0106240